One subsystem of Path2Models BMID000000141995, a genome-scale metabolic model of Chlamydia trachomatis serovar L2b (strain UCH-1/proctitis): 1 reaction and 2 genes.
The model assigns no subsystems; reactions are grouped by the KEGG pathway of their KEGG reaction, so a group may be only a fragment of its pathway. Arrows are two-way because the pipeline did not curate directions.

1. D-Ribulose-5-phosphate 3-epimerase, EC 5.1.3.1
   D-xylulose 5-phosphate(2-) <-> D-ribulose 5-phosphate(2-)  (intracellular)
   Genes: CTLon_0372 or MetaCyc_GJU4_125_MONOMER

Genes: CTLon_0372, MetaCyc_GJU4_125_MONOMER

Subsystem: Pentose and glucuronate interconversions